EMBL GEMs Streptococcus salivarius NCTC 8618: Histidine metabolism
Organism: Streptococcus salivarius NCTC 8618
10 reactions and 11 genes.
The model file names no subsystems; reactions are grouped by the subsystem or pathway that their identifiers have in BiGG, VMH, KEGG or MetaCyc, so a group may be only a fragment of its pathway.

1. Phosphoribosylpyrophosphate synthetase (PRPPS), EC 2.7.6.1
   ATP + Alpha-D-Ribose 5-phosphate <-> AMP + H+ + 5-Phospho-alpha-D-ribose 1-diphosphate  (cytosol)
   Genes: WP_002886286.1

2. ATP phosphoribosyltransferase (ATPPRT), EC 2.4.2.17
   ATP + 5-Phospho-alpha-D-ribose 1-diphosphate -> Diphosphate + 1-(5-Phosphoribosyl)-ATP  (cytosol)
   Genes: WP_002883998.1

3. Phosphoribosyl-ATP pyrophosphatase (PRATPP), EC 3.6.1.31
   H2O + 1-(5-Phosphoribosyl)-ATP -> H+ + Diphosphate + 1-(5-Phosphoribosyl)-AMP  (cytosol)
   Genes: WP_002884043.1

4. Phosphoribosyl-AMP cyclohydrolase (PRAMPC), EC 3.5.4.19
   H2O + 1-(5-Phosphoribosyl)-AMP -> 1-(5-Phosphoribosyl)-5-[(5-phosphoribosylamino)methylideneamino]imidazole-4-carboxamide  (cytosol)
   Genes: WP_038675800.1

5. 1-(5-phosphoribosyl)-5-[(5-phosphoribosylamino)methylideneamino)imidazole-4-carboxamide isomerase (PRMICI), EC 5.3.1.16
   1-(5-Phosphoribosyl)-5-[(5-phosphoribosylamino)methylideneamino]imidazole-4-carboxamide <-> 5-[(5-phospho-1-deoxyribulos-1-ylamino)methylideneamino]-1-(5-phosphoribosyl)imidazole-4-carboxamide  (cytosol)
   Genes: WP_038675798.1

6. Imidazole-glycerol-3-phosphate synthase (IG3PS), EC 4.1.3.-
   L-Glutamine + 5-[(5-phospho-1-deoxyribulos-1-ylamino)methylideneamino]-1-(5-phosphoribosyl)imidazole-4-carboxamide -> 5-Amino-1-(5-Phospho-D-ribosyl)imidazole-4-carboxamide + D-erythro-1-(Imidazol-4-yl)glycerol 3-phosphate + L-Glutamate + H+  (cytosol)
   Genes: WP_002890735.1 or (WP_002890735.1 and WP_038675796.1)

7. Imidazoleglycerol-phosphate dehydratase (IGPDH), EC 4.2.1.19
   D-erythro-1-(Imidazol-4-yl)glycerol 3-phosphate -> H2O + 3-(Imidazol-4-yl)-2-oxopropyl phosphate  (cytosol)
   Genes: WP_002888923.1

8. Histidinol-phosphate transaminase (HSTPT), EC 2.6.1.9
   L-Glutamate + 3-(Imidazol-4-yl)-2-oxopropyl phosphate -> 2-Oxoglutarate + L-Histidinol phosphate  (cytosol)
   Genes: WP_038675790.1

9. Histidinol-phosphatase (HISTP), EC 3.1.3.15
   H2O + L-Histidinol phosphate -> L-Histidinol + Phosphate  (cytosol)
   Genes: WP_038677000.1

10. Histidinol dehydrogenase (HISTD), EC 1.1.1.23
   H2O + L-Histidinol + 2 NAD+ -> 3 H+ + L-Histidine + 2 NADH  (cytosol)
   Genes: WP_038675793.1